AGORA2 Blautia nov ERR1022339: Thiamine metabolism
Organism: Blautia nov ERR1022339
9 reactions and 12 genes.

reaction | equation | compartment | EC | gene rule | PMID
4-amino-5-hydroxymethyl-2-methylpyrimidine synthetase | 5-amino-1-(5-phospho-D-ribosyl)imidazole + H2O => 4-Amino-5-hydroxymethyl-2-methylpyrimidine + glycolaldehyde + 0.5 O2 + phosphate | cytosol | - | ERR1022339.contigs.RAST.CDS.3364 | -
hydroxymethylpyrimidine kinase (ATP) | 4-Amino-5-hydroxymethyl-2-methylpyrimidine + ATP => 4-Amino-2-methyl-5-phosphomethylpyrimidine + ADP + H+ | cytosol | 2.7.1.49 | ERR1022339.contigs.RAST.CDS.3365 | -
phosphomethylpyrimidine kinase | 4-Amino-2-methyl-5-phosphomethylpyrimidine + ATP => 2-Methyl-4-amino-5-hydroxymethylpyrimidine diphosphate + ADP | cytosol | 2.7.4.7 | ERR1022339.contigs.RAST.CDS.3365 | -
thiamine-phosphate diphosphorylase | 2-Methyl-4-amino-5-hydroxymethylpyrimidine diphosphate + 4-Methyl-5-(2-phosphoethyl)-thiazole + H+ => Diphosphate + Thiamin monophosphate | cytosol | 2.5.1.3 | ERR1022339.contigs.RAST.CDS.3366 | -
thiamine-phosphate kinase | ATP + Thiamin monophosphate => ADP + Thiamine diphosphate | cytosol | 2.7.4.16 | ERR1022339.contigs.RAST.CDS.839 | -
4-amino-2-methyl-5-phosphomethylpyrimidine synthetase | 5-amino-1-(5-phospho-D-ribosyl)imidazole + H2O + NAD+ => 4-Amino-2-methyl-5-phosphomethylpyrimidine + 2 Formate + 3 H+ + NADH | cytosol | - | - | -
hydroxyethylthiazole kinase | 4-Methyl-5-(2-hydroxyethyl)-thiazole + ATP => 4-Methyl-5-(2-phosphoethyl)-thiazole + ADP + H+ | cytosol | 2.7.1.50 | ERR1022339.contigs.RAST.CDS.3367 | -
thiazole phosphate synthesis | ATP + L-cysteine + 1-deoxy-D-xylulose 5-phosphate + L-tyrosine => 4-Hydroxy-benzyl alcohol + 4-Methyl-5-(2-phosphoethyl)-thiazole + L-alanine + AMP + CO2 + H2O + H+ + Diphosphate | cytosol | - | unknown gene and ERR1022339.contigs.RAST.CDS.1450 and (ERR1022339.contigs.RAST.CDS.1449 or ERR1022339.contigs.RAST.CDS.194 or ERR1022339.contigs.RAST.CDS.1237) and ERR1022339.contigs.RAST.CDS.3381 and ERR1022339.contigs.RAST.CDS.2700 and unknown gene | -
Thiamin Pyrophosphokinase (Ec 2.7.6.2) | ATP + Thiamin => AMP + H+ + Thiamine diphosphate | cytosol | 2.7.6.2 | ERR1022339.contigs.RAST.CDS.3380 | -